Peptidoglycan biosynthesis in Streptococcus pyogenes serotype M12 (strain MGAS2096)
Subsystem of Path2Models BMID000000141483, a genome-scale metabolic model of Streptococcus pyogenes serotype M12 (strain MGAS2096). It holds 17 reactions and 29 genes.
The model assigns no subsystems; reactions are grouped by the KEGG pathway of their KEGG reaction, so a group may be only a fragment of its pathway. Arrows are two-way because the pipeline did not curate directions.

1. UDP-N-acetylmuramoyl-L-alanyl-D-glutamyl-meso-2,6-diaminoheptanedioate:D-alanyl-D-alanine ligase(ADP-forming), EC 6.3.2.10, 6.3.2.15
   H(+) + UDP-N-acetylmuramoyl-L-alanyl-D-glutamyl-6-carboxy-L-lysyl-D-alanyl-D-alanine + ADP + phosphate <=> UDP-N-acetylmuramoyl-L-alanyl-D-gamma-glutamyl-meso-2,6-diaminoheptanedioate(4-) + ATP + D-alanyl-D-alanine  (intracellular)
   Genes: MGAS2096_Spy1228 or MetaCyc_GH2N_1284_MONOMER
   KEGG R04617

2. D-alanine:D-alanine ligase (ADP-forming), EC 6.3.2.4
   H(+) + D-alanyl-D-alanine + ADP + phosphate <=> 2 D-alanine zwitterion + ATP  (intracellular)
   Genes: MGAS2096_Spy1229 or MetaCyc_GH2N_1285_MONOMER
   KEGG R01150

3. UDP-N-acetylmuramoyl-L-alanyl-D-glutamyl-L-lysine:alanyl-D-alanine ligase (ADP-forming), EC 6.3.2.10
   H(+) + ADP + UDP-N-acetyl-alpha-D-muramoyl-L-alanyl-gamma-D-glutamyl-L-lysyl-D-alanyl-D-alanine + phosphate <=> ATP + D-alanyl-D-alanine + UDP-N-acetylmuramoyl-L-alanyl-D-gamma-glutamyl-L-lysine(3-)  (intracellular)
   Genes: MGAS2096_Spy1228
   KEGG R04573

4. UDP-N-acetylmuramoyl-L-alanyl-D-glutamate:L-lysine gamma-ligase (ADP-forming), EC 6.3.2.7
   H(+) + ADP + UDP-N-acetylmuramoyl-L-alanyl-D-gamma-glutamyl-L-lysine(3-) + phosphate <=> ATP + L-lysinium(1+) + UDP-N-acetylmuramoyl-L-alanyl-D-glutamate(4-)  (intracellular)
   Genes: MGAS2096_Spy0342 or MGAS2096_Spy0343 or MetaCyc_GH2N_394_MONOMER or MetaCyc_GH2N_395_MONOMER
   KEGG R02786

5. UDP-N-acetylmuramoyl-L-alanyl-D-glutamate:(L)-meso-2,6-diaminoheptanedioate gamma-ligase (ADP-forming), EC 6.3.2.13
   H(+) + UDP-N-acetylmuramoyl-L-alanyl-D-gamma-glutamyl-meso-2,6-diaminoheptanedioate(4-) + ADP + phosphate <=> ATP + meso-2,6-diaminopimelic acid dizwitterion + UDP-N-acetylmuramoyl-L-alanyl-D-glutamate(4-)  (intracellular)
   Genes: MGAS2096_Spy0834 or MetaCyc_GH2N_890_MONOMER
   KEGG R02788

6. UDP-N-acetylmuramoyl-L-alanine:D-glutamate ligase(ADP-forming), EC 6.3.2.9
   H(+) + ADP + phosphate + UDP-N-acetylmuramoyl-L-alanyl-D-glutamate(4-) <=> UDP-N-acetylmuramoyl-L-alaninate(3-) + ATP + D-glutamate  (intracellular)
   Genes: MGAS2096_Spy1272 or MetaCyc_GH2N_1328_MONOMER
   KEGG R02783

7. UDP-N-acetylmuramate:L-alanine ligase (ADP-forming), EC 6.3.2.8
   H(+) + UDP-N-acetylmuramoyl-L-alaninate(3-) + ADP + phosphate <=> ATP + L-alanine zwitterion + UDP-N-acetyl-alpha-D-muramate  (intracellular)
   Genes: MGAS2096_Spy0308 or MetaCyc_GH2N_360_MONOMER
   KEGG R03193

8. UDP-N-acetylmuramate:NADP+ oxidoreductase, EC 1.1.1.158
   H(+) + NADH(2-) + UDP-N-acetyl-3-O-(1-carboxylatovinyl)-alpha-D-glucosamine <=> UDP-N-acetyl-alpha-D-muramate + NAD(+)  (intracellular)
   Genes: MGAS2096_Spy0899
   KEGG R03191

9. UDP-N-acetylmuramate:NADP+ oxidoreductase, EC 1.1.1.158
   H(+) + UDP-N-acetyl-3-O-(1-carboxylatovinyl)-alpha-D-glucosamine + NADPH <=> NADP(+) + UDP-N-acetyl-alpha-D-muramate  (intracellular)
   Genes: MGAS2096_Spy0899 or MetaCyc_GH2N_955_MONOMER
   KEGG R03192

10. undecaprenyl-diphosphate phosphohydrolase, EC 3.6.1.27
   H2O + Undecaprenyl diphosphate <=> H(+) + ditrans,octacis-undecaprenyl phosphate + phosphate  (intracellular)
   Genes: MGAS2096_Spy0257 or MetaCyc_GH2N_304_MONOMER
   KEGG R05627

11. UDPMurAc(oyl-L-Ala-D-gamma-Glu-L-Lys-D-Ala-D-Ala):undecaprenyl-phosphate phospho-N-acetylmuramoyl-pentapeptide-transferase, EC 2.7.8.13
   undecaprenyldiphosphonato-N-acetylmuramoyl-L-alanyl-D-gamma-glutamyl-L-lysyl-D-alanyl-D-alanine + UMP(2-) <=> UDP-N-acetyl-alpha-D-muramoyl-L-alanyl-gamma-D-glutamyl-L-lysyl-D-alanyl-D-alanine + ditrans,octacis-undecaprenyl phosphate  (intracellular)
   Genes: MGAS2096_Spy1388
   KEGG R05629

12. UDP-N-acetylmuramoyl-L-alanyl-gamma-D-glutamyl-meso-2,6-diaminopimeloyl-D-alanyl-D-alanine:undecaprenyl-phosphate phospho-N-acetylmuramoyl-pentapeptide-transferase, EC 2.7.8.13
   UDP-N-acetylmuramoyl-L-alanyl-D-glutamyl-6-carboxy-L-lysyl-D-alanyl-D-alanine + ditrans,octacis-undecaprenyl phosphate <=> N-acetylmuramoyl-L-alanyl-D-glutamyl-meso-2,6-diaminopimelyl-D-alanyl-D-alanine-diphosphoundecaprenol + UMP(2-)  (intracellular)
   Genes: MGAS2096_Spy1388 or MetaCyc_GH2N_1456_MONOMER
   KEGG R05630

13. UDP-N-acetyl-D-glucosamine:undecaprenyl-diphospho-N-acetylmuramoyl-L-alanyl-gamma-D-glutamyl-meso-2,6-diaminopimeloyl-D-alanyl-D-alanine 4-beta-N-acetylglucosaminlytransferase, EC 2.4.1.227
   H(+) + N-acetylmuramoyl-L-alanyl-D-glutamyl-meso-2,6-diaminopimelyl-D-alanyl-D-alanine-diphosphoundecaprenyl-N-acetylglucosamine + UDP <=> N-acetylmuramoyl-L-alanyl-D-glutamyl-meso-2,6-diaminopimelyl-D-alanyl-D-alanine-diphosphoundecaprenol + UDP-N-acetyl-alpha-D-glucosamine(2-)  (intracellular)
   Genes: MGAS2096_Spy1271 or MetaCyc_GH2N_1327_MONOMER
   KEGG R05032, R06174

14. Phosphoenolpyruvate:UDP-N-acetyl-D-glucosamine 1-carboxyvinyl-transferase, EC 2.5.1.7
   UDP-N-acetyl-alpha-D-glucosamine(2-) + phosphoenolpyruvate <=> UDP-N-acetyl-3-O-(1-carboxylatovinyl)-alpha-D-glucosamine + phosphate  (intracellular)
   Genes: MGAS2096_Spy0646 or MGAS2096_Spy1169 or MetaCyc_GH2N_699_MONOMER or MetaCyc_GH2N_1225_MONOMER
   KEGG R00660

15. UDP-N-acetyl-D-glucosamine:N-acetyl-alpha-D-muramyl(oyl-L-Ala-gamma-D-Glu-L-Lys-D-Ala-D-Ala)-diphosphoundecaprenol 4-beta-N-acetylglucosaminlytransferase, EC 2.4.1.227
   H(+) + undecaprenyldiphosphonato-N-acetyl-(N-acetylglucosaminyl)muramoyl-L-alanyl-gamma-D-glutamyl-L-lysyl-D-alanyl-D-alanine + UDP <=> undecaprenyldiphosphonato-N-acetylmuramoyl-L-alanyl-D-gamma-glutamyl-L-lysyl-D-alanyl-D-alanine + UDP-N-acetyl-alpha-D-glucosamine(2-)  (intracellular)
   Genes: MGAS2096_Spy1271 or MetaCyc_GH2N_1327_MONOMER
   KEGG R05662, R06173

16. L-alanyl-tRNA:undecaprenyl-diphospho-N-acetylmuramoyl-(N-acetylglucosamine)-L-alanyl-gamma-D-glutamyl-L-lysyl-(L-alanyl)-D-alanyl-D-alanine alanyltransferase, EC 2.3.2.-
   Undecaprenyl-diphospho-N-acetylmuramoyl-(N-acetylglucosamine)-L-alanyl-gamma-D-glutamyl-L-lysyl-(L-alanyl-L-alanyl)-D-alanyl-D-alanine + tRNA(Ala) <=> Undecaprenyl-diphospho-N-acetylmuramoyl-(N-acetylglucosamine)-L-alanyl-gamma-D-glutamyl-L-lysyl-(L-alanyl)-D-alanyl-D-alanine + Ala-tRNA(Ala)  (intracellular)
   Genes: MGAS2096_Spy0522
   KEGG R08780

17. L-alanyl-tRNA:undecaprenyl-diphospho-N-acetylmuramoyl-(N-acetylglucosamine)-L-alanyl-gamma-D-glutamyl-L-lysyl-D-alanyl-D-alanine N6-alanyltransferase, EC 2.3.2.10
   undecaprenyldiphosphonato-N-acetyl-(N-acetylglucosaminyl)muramoyl-L-alanyl-gamma-D-glutamyl-L-lysyl-D-alanyl-D-alanine + Ala-tRNA(Ala) <=> Undecaprenyl-diphospho-N-acetylmuramoyl-(N-acetylglucosamine)-L-alanyl-gamma-D-glutamyl-L-lysyl-(L-alanyl)-D-alanyl-D-alanine + tRNA(Ala)  (intracellular)
   Genes: MGAS2096_Spy0523 or MGAS2096_Spy0979
   KEGG R08779